AGORA2 Staphylococcus epidermidis ATCC 12228: Phenylalanine metabolism
Organism: Staphylococcus epidermidis ATCC 12228
11 reactions and 11 genes.

- D-Erythrose 4-phosphate + H2O + Phosphoenolpyruvate => 2-Dehydro-3-deoxy-D-arabino-heptonate 7-phosphate + phosphate in the cytosol. 3-deoxy-D-arabino-heptulosonate 7-phosphate synthetase (EC 4.1.2.15), encoded by unknown gene and g.165.peg.246 and unknown gene. MetaNetX MNXR1486.
- 2-Dehydro-3-deoxy-D-arabino-heptonate 7-phosphate => 3-Dehydroquinate + phosphate in the cytosol. 3-dehydroquinate synthase (EC 4.2.3.4), encoded by g.165.peg.973. MetaNetX MNXR1594.
- 3-Dehydroquinate => 3-Dehydroshikimate + H2O in the cytosol. 3-dehydroquinate dehydratase, irreversible (EC 4.2.1.10), encoded by g.165.peg.1880. MetaNetX MNXR55233.
- 3-Dehydroshikimate + H+ + NADPH <=> NADP+ + Shikimate in the cytosol. shikimate dehydrogenase (EC 1.1.1.25), encoded by g.165.peg.443. MetaNetX MNXR55917.
- ATP + Shikimate => ADP + H+ + Shikimate 5-phosphate in the cytosol. shikimate kinase (EC 2.7.1.71), encoded by 176280.1.1193_1.peg. MetaNetX MNXR4842.
- Phosphoenolpyruvate + Shikimate 5-phosphate <=> 5-O-(1-Carboxyvinyl)-3-phosphoshikimate + phosphate in the cytosol. 3-phosphoshikimate 1-carboxyvinyltransferase (EC 2.5.1.19), encoded by 176280.1.1125_6.peg. MetaNetX MNXR4464.
- 5-O-(1-Carboxyvinyl)-3-phosphoshikimate => chorismate + phosphate in the cytosol. chorismate synthase (EC 4.2.3.5), encoded by 176280.1.1127.peg. MetaNetX MNXR1160.
- chorismate => Prephenate in the cytosol. chorismate mutase (EC 5.4.99.5), encoded by 176280.1.1377_10.peg. MetaNetX MNXR1159.
- L-Arogenate + Oxaloacetate <=> L-aspartate + Prephenate in the cytosol. L-arogenate:2-oxoglutarate aminotransferase (EC 2.6.1.57), encoded by 176280.1.1593_21.peg or 176280.1.476_17_20.peg or 176280.1.476_17_20.peg. MetaNetX MNXR8691.
- H+ + Prephenate => CO2 + H2O + keto-phenylpyruvate in the cytosol. prephenate dehydratase (EC 4.2.1.51), encoded by 176280.1.1563_13.peg. MetaNetX MNXR4404.
- 2-Oxoglutarate + L-phenylalanine <=> L-glutamate + keto-phenylpyruvate in the cytosol. Phenylalanine Transaminase (EC 2.6.1.1, 2.6.1.42, 2.6.1.5, 2.6.1.57, 2.6.1.58, 2.6.1.9), encoded by 176280.1.1593_21.peg or 176280.1.476_17_20.peg or 176280.1.476_17_20.peg. Rhea 25155; KEGG R00694; MetaNetX MNXR102631.